Primary bile acid biosynthesis in an organism or community that the file does not name
Subsystem of S34_minglc_871_04-11-2021 (andreas-wagner-uzh/community-assembly-2022), a genome-scale metabolic model of an organism or community that the file does not name. It holds 4 reactions.
The model file names no subsystems; reactions are grouped by the subsystem or pathway that their identifiers have in BiGG, VMH, KEGG or MetaCyc, so a group may be only a fragment of its pathway.

1. Taurocholate amidohydrolase
   H2O + Taurocholate → taur + Cholate  (cytosol)

2. Cholate:CoA ligase (AMP-forming)
   ATP + CoA + Cholate ⇌ PPi + AMP + Choloyl-CoA  (cytosol)

3. Choloyl-CoA:glycine N-choloyltransferase
   Glycine + Choloyl-CoA → CoA + Glycocholate  (cytosol)

4. Glycocholate amidohydrolase
   H2O + Glycocholate → Glycine + Cholate  (cytosol)